Lactobacillus ruminis strain PEL65 (Tjmoutinho/Lactobacillus): Naphthalene degradation
Organism: Ligilactobacillus ruminis
7 reactions and 4 genes.
The model file names no subsystems; reactions are grouped by the subsystem or pathway that their identifiers have in BiGG, VMH, KEGG or MetaCyc, so a group may be only a fragment of its pathway.

- H2O + NAD + 3-Methylsalicylaldehyde <=> NADH + 2 H+ + 3-Methylsalicylate in the cytosol. rxn04723 (EC 1.2.1.-), encoded by 1623_._14_._peg_._604.
- NAD + (2-Naphthyl)methanol <=> NADH + H+ + 2-Naphthaldehyde in the cytosol. (2-naphthyl)methanol:NAD+ oxidoreductase (EC 1.1.1.1), encoded by 1623_._14_._peg_._1285 or 1623_._14_._peg_._297 or 1623_._14_._peg_._90.
- H2O + NAD + 2-Naphthaldehyde <=> NADH + 2 H+ + 2-Naphthoic acid in the cytosol. rxn04737 (EC 1.2.1.-), encoded by 1623_._14_._peg_._604.
- H2O + NAD + Salicylaldehyde <=> NADH + 2 H+ + SALC in the cytosol. salicylaldehyde:NAD+ oxidoreductase (EC 1.2.1.-, 1.2.1.65), encoded by 1623_._14_._peg_._604.
- NAD + 1-Naphthalenemethanol <=> NADH + H+ + 1-Naphthaldehyde in the cytosol. 1-hydroxymethylnaphthalene:NAD+ oxidoreductase (EC 1.1.1.1), encoded by 1623_._14_._peg_._1285 or 1623_._14_._peg_._297 or 1623_._14_._peg_._90.
- H2O + NAD + 1-Naphthaldehyde <=> NADH + 2 H+ + 1-Naphthoic acid in the cytosol. rxn04727 (EC 1.2.1.-), encoded by 1623_._14_._peg_._604.
- H2O + NAD + 4-Hydroxymethylsalicylaldehyde <=> NADH + 2 H+ + 4-Hydroxymethylsalicylate in the cytosol. rxn04744 (EC 1.2.1.-), encoded by 1623_._14_._peg_._604.

Genes: 1623_._14_._peg_._604, 1623_._14_._peg_._1285, 1623_._14_._peg_._297, 1623_._14_._peg_._90